Cofactor and Prosthetic Group Biosynthesis in an organism or community that the file does not name
Subsystem of CP008896 (sDiegoMart/coralme), a genome-scale metabolic model of an organism or community that the file does not name. It holds 124 reactions and 113 genes.
The model file names no subsystems; reactions are grouped by the subsystem or pathway that their identifiers have in BiGG, VMH, KEGG or MetaCyc, so a group may be only a fragment of its pathway.

- H+ + NADPH + 5-Amino-6-(5'-phosphoribosylamino)uracil → NADP+ + 5-Amino-6-(5'-phosphoribitylamino)uracil in the cytosol. 5-amino-6-(5-phosphoribosylamino)uracil reductase (EC 1.1.1.193, 3.5.4.26), encoded by G_PA14_11400.
- H2O + 5-Amino-6-(5'-phosphoribitylamino)uracil → Phosphate + 4-(1-D-Ribitylamino)-5-aminouracil in the cytosol. Pyrimidine phosphatase (EC 3.1.3.104, 3.1.3.-), no gene assigned.
- 3,4-dihydroxy-2-butanone 4-phosphate + 4-(1-D-Ribitylamino)-5-aminouracil → Phosphate + 2 H2O + 6,7-Dimethyl-8-(1-D-ribityl)lumazine in the cytosol. Riboflavin synthase (EC 2.5.1.78, 2.5.1.9), encoded by G_PA14_11430.
- 2 6,7-Dimethyl-8-(1-D-ribityl)lumazine → Riboflavin + 4-(1-D-Ribitylamino)-5-aminouracil in the cytosol. Riboflavin synthase (EC 2.5.1.9), encoded by G_PA14_11410.
- ATP + Riboflavin → ADP + H+ + FMN in the cytosol. Riboflavin kinase (EC 2.7.1.26, 2.7.7.2), encoded by G_PA14_60380.
- ATP + H+ + FMN → Diphosphate + FAD in the cytosol. FMN adenylyltransferase (EC 2.7.7.2, 2.7.1.26), encoded by G_PA14_60380.
- H+ + NADPH + FMN → NADP+ + Reduced FMN in the cytosol. FMN reductase (EC 1.5.1.38), encoded by G_PA14_19530.
- O2 + L-Aspartate → Hydrogen peroxide + H+ + Iminoaspartate in the cytosol. L-aspartate oxidase (EC 1.4.3.16), encoded by G_PA14_54450.
- Dihydroxyacetone phosphate + Iminoaspartate → Phosphate + 2 H2O + Quinolinate in the cytosol. Quinolinate synthase (EC 2.5.1.72), encoded by G_PA14_51330.
- 2 H+ + 5-Phospho-alpha-D-ribose 1-diphosphate + Quinolinate → Diphosphate + CO2 + Nicotinate D-ribonucleotide in the cytosol. Nicotinate-nucleotide diphosphorylase (carboxylating) (EC 2.4.2.19), encoded by G_PA14_58700.
- Nicotinate D-ribonucleotide + 5,6-Dimethylbenzimidazole → H+ + Nicotinate + N1-(5-Phospho-alpha-D-ribosyl)-5,6-dimethylbenzimidazole in the cytosol. Nicotinate-nucleotide dimethylbenzimidazole phosphoribosyltransferase (EC 2.4.2.21), encoded by G_PA14_47670.
- H2O + N1-(5-Phospho-alpha-D-ribosyl)-5,6-dimethylbenzimidazole → Phosphate + N1-(alpha-D-ribosyl)-5,6-dimethylbenzimidazole in the cytosol. Alpha-ribazole 5-phosphate phosphatase (EC 3.1.3.73), encoded by G_PA14_47660.
- ATP + H2O + 5-Phospho-alpha-D-ribose 1-diphosphate + Nicotinate → ADP + Phosphate + Diphosphate + Nicotinate D-ribonucleotide in the cytosol. Nicotinic acid mononucleotide pyrophosphorylase (EC 6.3.4.21), encoded by G_PA14_64960 or G_PA14_64960.
- Chorismate → Pyruvate + 4-Hydroxybenzoate in the cytosol. Chorismate pyruvate lyase (EC 4.1.3.40), encoded by G_PA14_70720.
- 4-Hydroxybenzoate + All-trans-Octaprenyl diphosphate → Diphosphate + 3-Octaprenyl-4-hydroxybenzoate in the cytosol. Hydroxybenzoate octaprenyltransferase (EC 2.5.1.39), encoded by G_PA14_70730.
- H+ + 3-Octaprenyl-4-hydroxybenzoate → CO2 + 2-Octaprenylphenol in the cytosol. Octaprenyl-hydroxybenzoate decarboxylase (EC 4.1.1.98), encoded by G_PA14_69150 and G_PA14_11860.
- 0.5 O2 + 2-Octaprenylphenol → 2-Octaprenyl-6-hydroxyphenol in the cytosol. 2-Octaprenylphenol hydroxylase, encoded by G_PA14_66920.
- H+ + Pyruvate + Glyceraldehyde 3-phosphate → CO2 + 1-deoxy-D-xylulose 5-phosphate in the cytosol. 1-deoxy-D-xylulose 5-phosphate synthase (EC 2.2.1.7), encoded by G_PA14_11550.
- H+ + NADPH + 1-deoxy-D-xylulose 5-phosphate → NADP+ + 2-C-methyl-D-erythritol 4-phosphate in the cytosol. 1-deoxy-D-xylulose reductoisomerase (EC 1.1.1.267), encoded by G_PA14_17130.
- H+ + CTP + 2-C-methyl-D-erythritol 4-phosphate → Diphosphate + 4-(cytidine 5'-diphospho)-2-C-methyl-D-erythritol in the cytosol. 2-C-methyl-D-erythritol 4-phosphate cytidylyltransferase (EC 2.7.7.60), encoded by G_PA14_17340.
- ATP + 4-(cytidine 5'-diphospho)-2-C-methyl-D-erythritol → ADP + H+ + 2-phospho-4-(cytidine 5'-diphospho)-2-C-methyl-D-erythritol in the cytosol. 4-(cytidine 5'-diphospho)-2-C-methyl-D-erythritol kinase (EC 2.7.1.148), encoded by G_PA14_61750.
- 2-phospho-4-(cytidine 5'-diphospho)-2-C-methyl-D-erythritol → CMP + 2-C-methyl-D-erythritol 2,4-cyclodiphosphate in the cytosol. 2-C-methyl-D-erythritol 2,4-cyclodiphosphate synthase (EC 4.6.1.12), encoded by G_PA14_17420.
- NADH + 2-C-methyl-D-erythritol 2,4-cyclodiphosphate → H2O + NAD+ + 1-hydroxy-2-methyl-2-(E)-butenyl 4-diphosphate in the cytosol. 2C-methyl-D-erythritol 2,4 cyclodiphosphate dehydratase (EC 1.17.7.1, 1.17.7.3), encoded by G_PA14_14880.
- H+ + NADH + 1-hydroxy-2-methyl-2-(E)-butenyl 4-diphosphate → H2O + NAD+ + Dimethylallyl diphosphate in the cytosol. 1-hydroxy-2-methyl-2-(E)-butenyl 4-diphosphate reductase (dmpp) (EC 1.17.1.2), encoded by G_PA14_60330.
- Isopentenyl diphosphate + Dimethylallyl diphosphate → Diphosphate + Geranyl diphosphate in the cytosol. Dimethylallyltranstransferase (EC 2.5.1.1, 2.5.1.10, 2.5.1.29), encoded by G_PA14_11560.
- Isopentenyl diphosphate + Geranyl diphosphate → Diphosphate + Farnesyl diphosphate in the cytosol. Geranyltranstransferase (EC 2.5.1.10, 2.5.1.1, 2.5.1.29), encoded by G_PA14_11560.
- H2O + Farnesyl diphosphate + Protoheme → Diphosphate + Heme O in the cytosol. Heme O synthase (EC 2.5.1.-), encoded by G_PA14_47150 or G_PA14_01380.
- Farnesyl diphosphate + 5 Isopentenyl diphosphate → 5 Diphosphate + All-trans-Octaprenyl diphosphate in the cytosol. Octaprenyl pyrophosphate synthase (EC 2.5.1.90), encoded by G_PA14_60470.
- Farnesyl diphosphate + 8 Isopentenyl diphosphate → 8 Diphosphate + Undecaprenyl diphosphate in the cytosol. Undecaprenyl diphosphate synthase (EC 2.5.1.-, 2.5.1.31), encoded by G_PA14_17110.
- Isopentenyl diphosphate ⇌ Dimethylallyl diphosphate in the cytosol. Isopentenyl-diphosphate D-isomerase (EC 5.3.3.2), encoded by G_PA14_64010.
- H+ + NADH + 1-hydroxy-2-methyl-2-(E)-butenyl 4-diphosphate → H2O + NAD+ + Isopentenyl diphosphate in the cytosol. 1-hydroxy-2-methyl-2-(E)-butenyl 4-diphosphate reductase (ipdp) (EC 1.17.1.2), encoded by G_PA14_60330.
- NAD+ + O-Phospho-4-hydroxy-L-threonine + 1-deoxy-D-xylulose 5-phosphate → Phosphate + 2 H2O + H+ + NADH + CO2 + Pyridoxine 5'-phosphate in the cytosol. Pyridoxine 5'-phosphate synthase (EC 1.1.1.262, 2.6.99.2), encoded by G_PA14_07740 and G_PA14_54290.
- O2 + Pyridoxine 5'-phosphate → Hydrogen peroxide + Pyridoxal 5'-phosphate in the cytosol. Pyridoxine 5'-phosphate oxidase (EC 1.4.3.5), encoded by G_PA14_50800.
- H2O + Pyridoxal 5'-phosphate → Phosphate + Pyridoxal in the cytosol. Pyridoxal 5-phosphate phosphatase (EC 3.1.3.74, 2.7.1.35), encoded by G_PA14_72780.
- ATP + Pyridoxal → ADP + H+ + Pyridoxal 5'-phosphate in the cytosol. Pyridoxal kinase (EC 2.7.1.35), encoded by G_PA14_72780.
- H2O + Pyridoxine 5'-phosphate → Phosphate + Pyridoxine in the cytosol. Pyridoxine 5-phosphate phosphatase (EC 3.1.3.74, 2.7.1.35), encoded by G_PA14_72780.
- H2O + GTP → Diphosphate + Cyclic pyranopterin monophosphate in the cytosol. Cyclic pyranopterin monophosphate synthase (EC 4.1.99.18), encoded by G_PA14_13850 and G_PA14_13230.
- D-Ribulose 5-phosphate → H+ + Formate + 3,4-dihydroxy-2-butanone 4-phosphate in the cytosol. 3,4-Dihydroxy-2-butanone-4-phosphate synthase (EC 4.1.99.12, 3.5.4.25), encoded by G_PA14_11420.
- H2O + NAD+ + D-Erythrose 4-phosphate ⇌ 2 H+ + NADH + 4-Phospho-D-erythronate in the cytosol. Erythrose 4-phosphate dehydrogenase (EC 1.2.1.72), encoded by G_PA14_07170.
- NAD+ + 4-Phospho-D-erythronate ⇌ H+ + NADH + 2-Oxo-3-hydroxy-4-phosphobutanoate in the cytosol. Erythronate 4-phosphate (4per) dehydrogenase (EC 1.1.1.290), encoded by G_PA14_46470.
- L-Glutamate + 2-Oxo-3-hydroxy-4-phosphobutanoate ⇌ 2-Oxoglutarate + O-Phospho-4-hydroxy-L-threonine in the cytosol. O-Phospho-4-hydroxy-L-threonine:2-oxoglutarate aminotransferase (EC 2.6.1.52), encoded by G_PA14_23270.
- H2O + O-Phospho-4-hydroxy-L-threonine → Phosphate + 4-Hydroxy-L-threonine in the cytosol. 4-Hydroxy-L-threonine synthase (EC 4.2.3.-, 4.2.3.1), encoded by G_PA14_16090.
- ATP + GDP → H+ + AMP + Guanosine 3',5'-bis(diphosphate) in the cytosol. GDP diphosphokinase (EC 2.7.6.5), encoded by G_PA14_70470.
- H2O + Guanosine 3',5'-bis(diphosphate) → Diphosphate + GDP in the cytosol. Guanosine-3',5'-bis(diphosphate) 3'-diphosphatase (EC 3.1.7.2, 2.7.6.5), encoded by G_PA14_70470.
- H+ + NADPH + Oxidized glutathione ⇌ NADP+ + 2 Reduced glutathione in the cytosol. Glutathione oxidoreductase (EC 1.8.1.7), encoded by G_PA14_38330.
- Formaldehyde + Reduced glutathione ⇌ Hydroxymethylglutathione in the cytosol. Formaldehyde glutathione ligase (spontaneous) (EC 4.4.1.22), encoded by G_PA_s0001.
- NAD+ + Hydroxymethylglutathione ⇌ H+ + NADH + S-Formylglutathione in the cytosol. Formaldehyde dehydrogenase (EC 1.1.1.-, 1.1.1.284, 1.1.1.1), encoded by G_PA14_17400.
- H2O + S-Formylglutathione → H+ + Formate + Reduced glutathione in the cytosol. S-Formylglutathione hydralase (EC 3.1.2.12), encoded by G_PA14_17410.
- H2O + GTP → H+ + Formate + 2-Amino-4-hydroxy-6-(erythro-1,2,3-trihydroxypropyl)dihydropteridine triphosphate in the cytosol. GTP cyclohydrolase I (EC 3.5.4.16), encoded by G_PA14_42850 or G_PA14_42850 or G_PA14_73050.
- H2O + 2-Amino-4-hydroxy-6-(erythro-1,2,3-trihydroxypropyl)dihydropteridine triphosphate → H+ + Acetaldehyde + Inorganic triphosphate + 6-carboxy-5,6,7,8-tetrahydropterin in the cytosol. 6-carboxy-5,6,7,8-tetrahydropterin synthase (EC 4.1.2.50, 4.2.3.12), encoded by G_PA14_29600.
- H+ + 6-carboxy-5,6,7,8-tetrahydropterin → Ammonium + 7-deaza-7-carboxyguanine in the cytosol. 7-deaza-7-carboxyguanine synthase (EC 4.3.99.3), encoded by G_PA14_51680.
- ATP + Ammonium + 7-deaza-7-carboxyguanine → ADP + Phosphate + H2O + H+ + 7-cyano-7-carbaguanine in the cytosol. 7-cyano-7-carbaguanine synthase (EC 6.3.4.20), encoded by G_PA14_51670.
- 3 H+ + 2 NADPH + 7-cyano-7-carbaguanine → 2 NADP+ + 7-aminomethyl-7-deazaguanine in the cytosol. 7-cyano-7-deazaguanine reductase (EC 1.7.1.13), encoded by G_PA14_27850.
- ATP + H+ + Cobinamide ⇌ Inorganic triphosphate + Adenosyl cobinamide in the cytosol. Cobinamide adenyltransferase (EC 2.5.1.17), encoded by G_PA14_47790.
- ATP + GTP → H+ + AMP + Guanosine 3'-diphosphate 5'-triphosphate in the cytosol. GTP diphosphokinase (EC 2.7.6.5), encoded by G_PA14_52180.
- H2O + Guanosine 3'-diphosphate 5'-triphosphate → Phosphate + H+ + Guanosine 3',5'-bis(diphosphate) in the cytosol. Guanosine-5'-triphosphate,3'-diphosphate diphosphatase (EC 3.6.1.11, 3.6.1.40), encoded by G_PA14_69220.
- ATP + 4-Amino-5-hydroxymethyl-2-methylpyrimidine → ADP + H+ + 4-Amino-2-methyl-5-phosphomethylpyrimidine in the cytosol. Hydroxymethylpyrimidine kinase (ATP) (EC 2.7.1.49, 2.7.4.7), encoded by G_PA14_12410.
- ATP + 4-Amino-2-methyl-5-phosphomethylpyrimidine → ADP + 2-Methyl-4-amino-5-hydroxymethylpyrimidine diphosphate in the cytosol. Phosphomethylpyrimidine kinase (EC 2.7.4.7, 2.7.1.49), encoded by G_PA14_12410.
- H2O + 2-Methyl-4-amino-5-hydroxymethylpyrimidine diphosphate → Phosphate + H+ + 4-Amino-2-methyl-5-phosphomethylpyrimidine in the cytosol. 2-Methyl-4-amino-5-hydroxymethylpyrimidine diphosphatase, encoded by G_PA14_30160.
- H2O + 3-Methyl-2-oxobutanoate + 5,10-Methylenetetrahydrofolate → 2-Dehydropantoate + 5,6,7,8-Tetrahydrofolate in the cytosol. 3-methyl-2-oxobutanoate hydroxymethyltransferase (EC 2.1.2.11), encoded by G_PA14_62580.
- H+ + NADPH + 2-Dehydropantoate → NADP+ + (R)-Pantoate in the cytosol. 2-dehydropantoate 2-reductase (EC 1.1.1.169), encoded by G_PA14_41900 or G_PA14_57160.
- ATP + Beta-Alanine + (R)-Pantoate → H+ + AMP + Diphosphate + (R)-Pantothenate in the cytosol. Pantothenate synthase (EC 6.3.2.1), encoded by G_PA14_62590.
- ATP + (R)-Pantothenate → ADP + H+ + D-4'-Phosphopantothenate in the cytosol. Pantothenate kinase (EC 2.7.1.33), encoded by G_PA14_08630.
- H+ + NADPH + 7,8-Dihydrofolate ⇌ NADP+ + 5,6,7,8-Tetrahydrofolate in the cytosol. Dihydrofolate reductase (EC 1.5.1.3), encoded by G_PA14_04580.
- ATP + H+ + Molybdopterin → Diphosphate + Adenylated molybdopterin in the cytosol. Molybdopterin adenylyltransferase (EC 2.7.7.75), encoded by G_PA14_24900.
- Molybdenum cofactor + Adenylated molybdopterin → AMP + Bis-molybdenum cofactor + Cu2+ in the cytosol. Bis-molybdenum cofactor synthase (EC 2.10.1.1), encoded by G_PA14_24910.
- H+ + GTP + Bis-molybdenum cofactor → Diphosphate + Bis-molybdopterin mono-guanine dinucleotide in the cytosol. Bis-molybdopterin guanine dinucleotide synthase (single GDP) (EC 2.7.7.77), encoded by G_PA14_24890.
- H+ + GTP + Bis-molybdopterin mono-guanine dinucleotide → Diphosphate + Bis-molybdopterin guanine dinucleotide in the cytosol. Bis-molybdopterin guanine dinucleotide synthase (EC 2.7.7.77), encoded by G_PA14_24890.
- 2 H+ + Adenylated molybdopterin + Molybdate → H2O + AMP + Cu2+ + Molybdenum cofactor in the cytosol. Molybdenum cofactor synthase (EC 2.10.1.1), encoded by G_PA14_24910.
- ATP + H+ + MoaD Protein with carboxylate → Diphosphate + MoaD Protein with bound AMP in the cytosol. Molybdopterin synthase sulfurylase, encoded by G_PA14_61670.
- H2O + NAD+ → 2 H+ + AMP + NMN in the cytosol. NAD diphosphatase (EC 3.6.1.22, 3.6.1.9), encoded by G_PA14_40950.
- H2O + NMN → Ammonium + Nicotinate D-ribonucleotide in the cytosol. Nicotinamide-nucleotide amidase (EC 3.5.1.42), encoded by G_PA14_17520.
- ATP + NAD+ → ADP + H+ + NADP+ in the cytosol. NAD kinase (EC 2.7.1.23), encoded by G_PA14_24220.
- H+ + N-((R)-4-Phosphopantothenoyl)-L-cysteine → CO2 + Pantetheine 4'-phosphate in the cytosol. Phosphopantothenoylcysteine decarboxylase (EC 4.1.1.36, 6.3.2.5), encoded by G_PA14_70240.
- ATP + H+ + Pantetheine 4'-phosphate → Diphosphate + Dephospho-CoA in the cytosol. Pantetheine-phosphate adenylyltransferase (EC 2.7.7.3), encoded by G_PA14_04760.
- ATP + Dephospho-CoA → ADP + H+ + CoA in the cytosol. Dephospho-CoA kinase (EC 2.7.1.24), encoded by G_PA14_58780.
- H2O + O2 + Pyridoxamine 5'-phosphate → Hydrogen peroxide + Ammonium + Pyridoxal 5'-phosphate in the cytosol. Pyridoxamine 5'-phosphate oxidase (EC 1.4.3.5), encoded by G_PA14_50800.
- L-Glutamine + Chorismate → L-Glutamate + 4-amino-4-deoxychorismate in the cytosol. 4-amino-4-deoxychorismate synthase (EC 2.6.1.85, 4.1.3.27), encoded by G_PA14_41820.
- 4-amino-4-deoxychorismate → H+ + Pyruvate + 4-Aminobenzoate in the cytosol. 4-aminobenzoate synthase (EC 4.1.3.38), encoded by G_PA14_25710.
- ATP + L-Glutamate + Dihydropteroate → ADP + Phosphate + H+ + 7,8-Dihydrofolate in the cytosol. Dihydrofolate synthase (EC 6.3.2.12, 6.3.2.17), encoded by G_PA14_23880.
- ATP + L-Glutamate + L-Cysteine → ADP + Phosphate + H+ + Gamma-L-Glutamyl-L-cysteine in the cytosol. Gamma-glutamylcysteine synthetase (EC 6.3.2.2), encoded by G_PA14_68730.
- ATP + Glycine + Gamma-L-Glutamyl-L-cysteine → ADP + Phosphate + H+ + Reduced glutathione in the cytosol. Glutathione synthetase (EC 6.3.2.3), encoded by G_PA14_05310.
- ATP + L-Glutamate + TRNA (Glu) → AMP + Diphosphate + L-Glutamyl-tRNA(Glu) in the cytosol. Glutamyl-tRNA synthetase (EC 6.1.1.-, 6.1.1.17, 6.1.1.24), encoded by G_PA14_23560.
- H+ + NADPH + L-Glutamyl-tRNA(Glu) → NADP+ + L-Glutamate 1-semialdehyde + TRNA (Glu) in the cytosol. Glutamyl-tRNA reductase (EC 1.2.1.70), encoded by G_PA14_61710.
- L-Glutamate 1-semialdehyde ⇌ 5-Amino-4-oxopentanoate in the cytosol. Glutamate-1-semialdehyde aminotransferase (EC 5.4.3.8), encoded by G_PA14_12390.
- 2 5-Amino-4-oxopentanoate → 2 H2O + H+ + Porphobilinogen in the cytosol. Porphobilinogen synthase (EC 4.2.1.24), encoded by G_PA14_69240.
- H2O + 4 Porphobilinogen → 4 Ammonium + Hydroxymethylbilane in the cytosol. Hydroxymethylbilane synthase (EC 2.5.1.61, 4.3.1.8), encoded by G_PA14_69450.
- Hydroxymethylbilane → H2O + Uroporphyrinogen III in the cytosol. Uroporphyrinogen-III synthase (EC 4.2.1.75), encoded by G_PA14_69440.
- 2 S-Adenosyl-L-methionine + Uroporphyrinogen III → H+ + 2 S-Adenosyl-L-homocysteine + Dihydrosirohydrochlorin in the cytosol. Uroporphyrinogen methyltransferase (EC 2.1.1.107, 1.3.1.76, 4.99.1.4), encoded by G_PA14_30340 or G_PA14_41563.
- NAD+ + Dihydrosirohydrochlorin → H+ + NADH + Sirohydrochlorin in the cytosol. Sirohydrochlorin dehydrogenase (NAD) (EC 1.3.1.76, 2.1.1.107, 4.99.1.4), encoded by G_PA14_30340.
- Fe2+ + Sirohydrochlorin → 3 H+ + Siroheme in the cytosol. Sirohydrochlorin ferrochelatase (EC 4.99.1.4, 1.3.1.76, 2.1.1.107), encoded by G_PA14_30340.
- 4 H+ + Uroporphyrinogen III → 4 CO2 + Coproporphyrinogen III in the cytosol. Uroporphyrinogen decarboxylase (uroporphyrinogen III) (EC 4.1.1.37), encoded by G_PA14_66550.
- O2 + 2 H+ + Coproporphyrinogen III → 2 H2O + 2 CO2 + Protoporphyrinogen IX in the cytosol. Coproporphyrinogen oxidase (O2 required) (EC 1.3.3.3), encoded by G_PA14_00280.
- 2 S-Adenosyl-L-methionine + Coproporphyrinogen III → 2 CO2 + 2 5'-Deoxyadenosine + 2 L-Methionine + Protoporphyrinogen IX in the cytosol. Oxygen Independent coproporphyrinogen-III oxidase (EC 1.3.98.3, 1.3.99.22), encoded by G_PA14_44470.
- H2O + 5'-Deoxyadenosine → 5'-deoxyribose + Adenine in the cytosol. 5'-deoxyadenosine nuclosidase, no gene assigned.
- 0.5 O2 + 2-Octaprenyl-6-methoxyphenol → 2-Octaprenyl-6-methoxy-1,4-benzoquinol in the cytosol. 2-octaprenyl-6-methoxyphenol hydroxylase (EC 1.14.13.-), encoded by G_PA14_68980.
- S-Adenosyl-L-methionine + 2-Octaprenyl-6-methoxy-1,4-benzoquinol → H+ + S-Adenosyl-L-homocysteine + 2-Octaprenyl-3-methyl-6-methoxy- 1,4-benzoquinol in the cytosol. 2-Octaprenyl-6-methoxy-benzoquinol methylase (EC 2.1.1.201, 2.1.1.163), encoded by G_PA14_66900.
- 0.5 O2 + 2-Octaprenyl-3-methyl-6-methoxy- 1,4-benzoquinol → 2-Octaprenyl-3-methyl-5-hydroxy-6-methoxy-1,4-benzoquinol in the cytosol. 2-Octaprenyl-3-methyl-6-methoxy-1,4-benzoquinol hydroxylase (EC 1.14.13.-), encoded by G_PA14_08400 or G_PA14_68955.
- S-Adenosyl-L-methionine + 2-Octaprenyl-3-methyl-5-hydroxy-6-methoxy-1,4-benzoquinol → H+ + S-Adenosyl-L-homocysteine + Ubiquinol-8 in the cytosol. 3-Dimethylubiquinonol 3-methyltransferase (EC 2.1.1.64, 2.1.1.222), encoded by G_PA14_23220.
- 4 ATP + 4 H2O + 4 L-Glutamine + Adenosyl cobyrinate diamide → 4 ADP + 4 L-Glutamate + 4 Phosphate + 4 H+ + Adenosylcobyric acid in the cytosol. Adenosylcobyric acid synthase (glutamine-hydrolysing) (EC 6.3.5.10), encoded by G_PA14_47690.
- 4 H+ + IscU with bound [4Fe-4S] cluster → [4Fe-4S] iron-sulfur cluster + IscU scaffold protein in the cytosol. ISC [4Fe-4S] Transfer, encoded by G_PA14_14750 and G_PA14_14740.
- H+ + NAD+ + 2 S-Adenosyl-L-methionine + [4Fe-4S] iron-sulfur cluster + Octanoate (protein bound) → NADH + 2 5'-Deoxyadenosine + 2 L-Methionine + 2 Fe2+ + [2Fe-2S] iron-sulfur cluster + Lipoate (protein bound) in the cytosol. Lipoate synthase (EC 2.8.1.8), encoded by G_PA14_12130.
- S-Adenosyl-L-methionine + Dethiobiotin + [2Fe-2S] iron-sulfur cluster → H+ + 5'-Deoxyadenosine + L-Methionine + Biotin + [2Fe-1S] desulfurated iron-sulfur cluster in the cytosol. Biotin synthase (EC 2.8.1.6), encoded by G_PA14_06500.
- IscU scaffold protein + [2Fe-1S] desulfurated iron-sulfur cluster + IscS with bound sulfur → 4 H+ + IscU with bound [2Fe-2S] cluster + IscS sulfur acceptor protein in the cytosol. ISC [2Fe-2S] regeneration (EC 2.8.1.7), encoded by (G_PA14_14730 or G_PA14_37830) and G_PA14_14740.
- L-Cysteine + IscS sulfur acceptor protein → L-Alanine + IscS with bound sulfur in the cytosol. ISC Cysteine desulfuration (EC 2.8.1.7), encoded by G_PA14_14730 or G_PA14_37830.
- H+ + L-Alanine + Pimeloyl-CoA ⇌ CoA + CO2 + 8-Amino-7-oxononanoate in the cytosol. 8-amino-7-oxononanoate synthase (EC 2.3.1.47), encoded by G_PA14_06510.
- S-Adenosyl-L-methionine + 8-Amino-7-oxononanoate ⇌ 7,8-Diaminononanoate + S-Adenosyl-4-methylthio-2-oxobutanoate in the cytosol. Adenosylmethionine-8-amino-7-oxononanoate transaminase (EC 2.6.1.62), encoded by G_PA14_05460.
- ATP + CO2 + 7,8-Diaminononanoate → ADP + Phosphate + 3 H+ + Dethiobiotin in the cytosol. Dethiobiotin synthase (EC 6.3.3.3), encoded by G_PA14_06570.
- FADH2 + 2 Fe2+ + IscU with bound [2Fe-2S] cluster + 2 IscS with bound sulfur → 6 H+ + FAD + 2 IscS sulfur acceptor protein + IscU with two bound [2Fe-2S] clusters in the cytosol. ISC [2Fe-2S] Synthesis II (EC 2.8.1.7), encoded by G_PA14_14730 and G_PA14_14740.
- 4 H+ + IscU with bound [2Fe-2S] cluster → IscU scaffold protein + [2Fe-2S] iron-sulfur cluster in the cytosol. ISC [2Fe-2S] Transfer, encoded by G_PA14_14750 and G_PA14_14740.
- Fe2+ + Protoporphyrin → 2 H+ + Protoheme in the cytosol. Ferrochelatase (EC 4.99.1.1), encoded by G_PA14_61580.
- L-Cysteine + SufSE sulfur acceptor complex → L-Alanine + SufSE with bound sulfur in the cytosol. SUF Cysteine desulfuration (EC 2.8.1.7, 4.4.1.-, 4.4.1.16), encoded by G_PA14_16930 and G_PA14_16920.
- H2O + NAD+ + 5-amino-1-(5-phospho-D-ribosyl)imidazole → 3 H+ + NADH + 4-Amino-2-methyl-5-phosphomethylpyrimidine + 2 Formate in the cytosol. 4-amino-2-methyl-5-phosphomethylpyrimidine synthetase (EC 4.1.99.17), encoded by G_PA14_65740.
- H+ + Octanoyl-ACP (n-C8:0ACP) → Acyl carrier protein + Octanoate (protein bound) in the cytosol. Lipoyl(octanoyl) transferase (EC 2.3.1.181), encoded by G_PA14_12120.
- Dihydroneopterin ⇌ Dihydromonapterin in the cytosol. Dihydroneopterin epimerase (EC 4.1.2.25), encoded by G_PA14_07590.
- H+ + NADPH + Dihydromonapterin → NADP+ + Tetrahydromonapterin in the cytosol. Dihydromonapterin reductase (EC 1.5.1.-, 1.5.1.3), encoded by G_PA14_19640.
- L-Aspartate + Ubiquinone-8 → H+ + Iminoaspartate + Ubiquinol-8 in the cytosol. L-aspartate oxidase (EC 1.4.3.16), encoded by G_PA14_54450.
- L-Aspartate + Fumarate → H+ + Succinate + Iminoaspartate in the cytosol. L-aspartate oxidase (EC 1.5.99.-, 1.4.3.16), encoded by G_PA14_54450.
- H2O + 2,3-dihydroxybenzoylserine → L-Serine + 2,3-Dihydroxybenzoate in the cytosol. 2,3-dihydroxybenzoylserine hydrolase, no gene assigned.
- ATP + H+ + 2,3-Dihydroxybenzoate → Diphosphate + (2,3-Dihydroxybenzoyl)adenylate in the cytosol. 2,3-dihydroxybenzoate adenylate synthase (EC 2.7.7.58), no gene assigned.
- L-Aspartate + Ubiquinone-9 → H+ + Iminoaspartate + Ubiquinol-9 in the cytosol. L-aspartate oxidase (EC 1.4.3.16), encoded by G_PA14_54450.
- CoA + Apoprotein → H+ + Adenosine 3',5'-bisphosphate + Acyl carrier protein in the cytosol. Acyl-carrier protein synthase (EC 2.7.8.7), encoded by G_PA14_49340.
- H2O + Thiamine diphosphate → Phosphate + H+ + Thiamin monophosphate in the cytosol. Thiamin pyrophosphatase (EC 3.6.1.-, 3.6.1.15), encoded by G_PA14_65420.
- ATP + Thiamin monophosphate → ADP + Thiamine diphosphate in the cytosol. Thiamine-phosphate kinase (EC 2.7.4.16), encoded by G_PA14_11460.